# Cardiolipin Biosynthesis CL(18:4(6Z,9Z,12Z,15Z)/18:4(6Z,9Z,12Z,15Z)/16:0/18:1(9Z)) (SMP0660624)

Organism: Rattus norvegicus
Category: Metabolite Pathway / Metabolic
Propagated by homology from SMP0220040

## Description
Cardiolipin (CL) is an important component of the inner mitochondrial membrane where it constitutes about 20% of the total lipid composition. It is essential for the optimal function of numerous enzymes that are involved in mitochondrial energy metabolism (Wikipedia). Cardiolipin biosynthesis occurs mainly in the mitochondria, but there also exists an alternative synthesis route for CDP-diacylglycerol that takes place in the endoplasmic reticulum. This second route may supplement this pathway. All membrane-localized enzymes are coloured dark green in the image. First, dihydroxyacetone phosphate (or glycerone phosphate) from glycolysis is used by the cytosolic enzyme glycerol-3-phosphate dehydrogenase [NAD(+)] to synthesize sn-glycerol 3-phosphate. Second, the mitochondrial outer membrane enzyme glycerol-3-phosphate acyltransferase esterifies an acyl-group to the sn-1 position of sn-glycerol 3-phosphate to form 1-acyl-sn-glycerol 3-phosphate (lysophosphatidic acid or LPA). Third, the enzyme 1-acyl-sn-glycerol-3-phosphate acyltransferase converts LPA into phosphatidic acid (PA or 1,2-diacyl-sn-glycerol 3-phosphate) by esterifying an acyl-group to the sn-2 position of the glycerol backbone. PA is then transferred to the inner mitochondrial membrane to continue cardiolipin synthesis. Fourth, magnesium-dependent phosphatidate cytidylyltransferase catalyzes the conversion of PA into CDP-diacylglycerol. Fifth, CDP-diacylglycerol--glycerol-3-phosphate 3-phosphatidyltransferase synthesizes phosphatidylglycerophosphate (PGP). Sixth, phosphatidylglycerophosphatase and protein-tyrosine phosphatase dephosphorylates PGP to form phosphatidylglycerol (PG). Last, cardiolipin synthase catalyzes the synthesis of cardiolipin by transferring a phosphatidyl group from a second CDP-diacylglycerol to PG. It requires a divalent metal cation cofactor.

## References
PMID 15057822, PMID 22673903, PMID 15489334, PMID 15632090